Sterol Metabolism in Saccharomyces cerevisiae S288C
Subsystem of Saccharomyces cerevisiae S288c (matthiaskoenig/cy3sbml), a genome-scale metabolic model of Saccharomyces cerevisiae S288C. It holds 14 reactions and 10 genes.
The model file names no subsystems; reactions are grouped by the subsystem or pathway that their identifiers have in BiGG, VMH, KEGG or MetaCyc, so a group may be only a fragment of its pathway.

1. R C 14 sterol - reductase (C14STR)
   NADPH + H+ + M 4 4 dimethylcholesta 8 14 24 trienol - => NADP+ + M 4 4 dimethylzymosterol -  (cytosol)
   Genes: ERG24

2. R C 4 sterol methyl oxidase-4 4 - dimethylzymosterol (C4STMO1)
   3 H+ + 3 NADPH + 3 O2 + M 4 4 dimethylzymosterol - => 4 H2O + 3 NADP+ + M 4 Methylzymosterol intermediate 1 -  (cytosol)
   Genes: ERG25

3. R C 3 sterol dehydrogenase-4 - methylzymosterol (C3STDH1), EC 5.3.3.1
   NAD+ + M 4 Methylzymosterol intermediate 1 - => M 4 Methylzymosterol intermediate 2 - + H+ + NADH + CO2  (cytosol)
   Genes: ERG26

4. R C 3 sterol keto reductase-4 - methylzymosterol (C3STKR1), EC 1.1.1.270
   M 4 Methylzymosterol intermediate 2 - + NADPH + H+ => M 4 methylzymosterol - + NADP+  (cytosol)
   Genes: ERG27

5. R C 4 sterol methyl oxidase-4 - methylzymosterol (C4STMO2)
   M 4 methylzymosterol - + 3 H+ + 3 NADPH + 3 O2 => 4 H2O + M zymosterol intermediate 1 - + 3 NADP+  (cytosol)
   Genes: ERG25

6. R C 3 sterol - dehydrogenase-zymosterol (C3STDH2), EC 5.3.3.1
   M zymosterol intermediate 1 - + NAD+ => CO2 + H+ + NADH + M zymosterol intermediate 2 -  (cytosol)
   Genes: ERG26

7. R C 3 sterol keto - reductase-zymosterol (C3STKR2)
   NADPH + H+ + M zymosterol intermediate 2 - => M zymosterol - + NADP+  (cytosol)
   Genes: ERG27

8. R cholestenol delta isomerase-lumped - reaction (CHLSTI), EC 5.3.3.5
   M zymosterol - + O2 + S-Adenosyl-L-methionine => 2 H2O + H+ + S-Adenosyl-L-homocysteine + M Ergosta 5 7 22 24-28-tetraen 3beta ol -  (cytosol)

9. R S adenosyl methionine delta 24 sterol c - methyltransferase (SAM24MT), EC 2.1.1.41
   M zymosterol - + S-Adenosyl-L-methionine => H+ + M fecosterol - + S-Adenosyl-L-homocysteine  (cytosol)
   Genes: ERG6

10. R C 8 sterol - isomerase (C8STI)
   M fecosterol - => M episterol -  (cytosol)
   Genes: ERG2

11. R C 5 sterol - desaturase (C5STDS)
   H+ + NADPH + O2 + M episterol - => 2 H2O + M ergosta 5 7 24 28-trienol - + NADP+  (cytosol)
   Genes: ERG3

12. R C 22 sterol - desaturase-NADP (C22STDS)
   H+ + M ergosta 5 7 24 28-trienol - + O2 + NADPH => 2 H2O + M Ergosta 5 7 22 24-28-tetraen 3beta ol - + NADP+  (cytosol)
   Genes: ERG5

13. R lanosterol - synthase (LNSTLS), EC 5.4.99.7
   M-S-Squalene 2 3 epoxide - => M Lanosterol -  (cytosol)
   Genes: ERG7

14. R Squalene - synthase (SQLS), EC 2.5.1.21
   2 Farnesyl diphosphate + H+ + NADPH => 2 Diphosphate + NADP+ + M Squalene -  (cytosol)
   Genes: ERG9